AGORA2 Staphylococcus xylosus NJ: Histidine metabolism
Organism: Staphylococcus xylosus NJ
17 reactions and 25 genes.

1. ATP phosphoribosyltransferase, EC 2.4.2.17
   ATP + 5-Phospho-alpha-D-ribose 1-diphosphate → Diphosphate + 1-(5-Phosphoribosyl)-ATP  (cytosol)
   Genes: 1262650.3.1170_1.peg or 1262650.3.1171_2.peg
   MetaNetX MNXR68424

2. phosphoribosyl-ATP pyrophosphatase, EC 3.6.1.31
   Water + 1-(5-Phosphoribosyl)-ATP → proton + Diphosphate + 1-(5-Phosphoribosyl)-AMP  (cytosol)
   Genes: 1262650.3.1163_5_4.peg
   MetaNetX MNXR4426

3. phosphoribosyl-AMP cyclohydrolase, EC 3.5.4.19
   Water + 1-(5-Phosphoribosyl)-AMP → 1-(5-Phosphoribosyl)-5-[(5-phosphoribosylamino)methylideneamino]imidazole-4-carboxamide  (cytosol)
   Genes: 1262650.3.1163_5_4.peg
   MetaNetX MNXR4424

4. 1-(5-phosphoribosyl)-5-[(5-phosphoribosylamino)methylideneamino)imidazole-4-carboxamide isomerase, EC 5.3.1.16
   1-(5-Phosphoribosyl)-5-[(5-phosphoribosylamino)methylideneamino]imidazole-4-carboxamide ⇌ 5-[(5-phospho-1-deoxyribulos-1-ylamino)methylideneamino]-1-(5-phosphoribosyl)imidazole-4-carboxamide  (cytosol)
   Genes: 1262650.3.1165_6.peg
   MetaNetX MNXR4439

5. Imidazole-glycerol-3-phosphate synthase, EC 2.4.2.-
   L-glutamine + 5-[(5-phospho-1-deoxyribulos-1-ylamino)methylideneamino]-1-(5-phosphoribosyl)imidazole-4-carboxamide → 5-Amino-1-(5-Phospho-D-ribosyl)imidazole-4-carboxamide + D-erythro-1-(Imidazol-4-yl)glycerol 3-phosphate + L-glutamate + proton  (cytosol)
   Genes: 1262650.3.1166_7.peg
   MetaNetX MNXR31741

6. imidazoleglycerol-phosphate dehydratase, EC 4.2.1.19
   D-erythro-1-(Imidazol-4-yl)glycerol 3-phosphate → Water + 3-(Imidazol-4-yl)-2-oxopropyl phosphate  (cytosol)
   Genes: 1262650.3.1167_8.peg
   MetaNetX MNXR3090

7. Histidinol-phosphate aminotransferase (EC 2.6.1.9)
   2-Oxoglutarate + L-Histidinol phosphate ⇌ L-glutamate + 3-(Imidazol-4-yl)-2-oxopropyl phosphate  (cytosol)
   Genes: 1262650.3.1168_9.peg
   MetaNetX MNXR31722

8. histidinol-phosphatase, EC 3.1.3.15
   Water + L-Histidinol phosphate → L-Histidinol + hydrogenphosphate  (cytosol)
   MetaNetX MNXR2969

9. histidinol dehydrogenase, EC 1.1.1.23
   Water + L-Histidinol + 2 Nicotinamide adenine dinucleotide → 3 proton + L-histidine + 2 Nicotinamide adenine dinucleotide - reduced  (cytosol)
   Genes: 1262650.3.1169_15.peg
   MetaNetX MNXR2968

10. Histidase, EC 4.3.1.3
   L-histidine → Ammonium + Urocanate  (cytosol)
   Genes: g.31520.CDS.1357
   MetaNetX MNXR83116

11. Urocanase, EC 4.2.1.49
   Water + Urocanate → 4-Imidazolone-5-propanoate  (cytosol)
   Genes: g.31520.CDS.848
   KEGG R02914; MetaNetX MNXR105150

12. Imidazolonepropionase, EC 3.5.2.7
   4-Imidazolone-5-propanoate + Water → N-Formimidoyl-L-glutamate + proton  (cytosol)
   Genes: ((g.31520.CDS.237)) or ((g.31520.CDS.25))
   Rhea 23663; KEGG R02288; MetaNetX MNXR100896

13. formimidoylglutamase, EC 3.5.3.8
   N-Formimidoyl-L-glutamate + Water + proton → Formamide + L-glutamate  (cytosol)
   Genes: ((g.31520.CDS.381)) or ((g.31520.CDS.2114))
   MetaNetX MNXR33152

14. L-histidinol:NAD+ oxidoreductase
   L-Histidinol + Nicotinamide adenine dinucleotide ⇌ proton + L-Histidinal + Nicotinamide adenine dinucleotide - reduced  (cytosol)
   Genes: ((g.31520.CDS.1769)) or ((g.31520.CDS.1769))
   MetaNetX MNXR58251

15. L-histidinal:NAD+ oxidoreductase
   Water + L-Histidinal + Nicotinamide adenine dinucleotide → 2 proton + L-histidine + Nicotinamide adenine dinucleotide - reduced  (cytosol)
   Genes: ((g.31520.CDS.1769)) or ((g.31520.CDS.1769))
   MetaNetX MNXR59227

16. Imidazole Acetaldeyde Dehydrogenase, EC 1.2.1.3
   Water + imidazole-4-acetaldehyde + Nicotinamide adenine dinucleotide → 2 proton + imidazol-4-ylacetate + Nicotinamide adenine dinucleotide - reduced  (cytosol)
   Genes: g.31520.CDS.1098 or g.31520.CDS.1433 or g.31520.CDS.756 or g.31520.CDS.872 or g.31520.CDS.752 or g.31520.CDS.1169 or g.31520.CDS.86 or g.31520.CDS.1437 or g.31520.CDS.58
   Rhea 31062; KEGG R04065; MetaNetX MNXR95745

17. iad[c] amidohydrolase, EC 3.5.1.4
   Water + Indole-3-acetamide → indole-3-acetate + Ammonium  (cytosol)
   Genes: g.31520.CDS.1748
   MetaNetX MNXR81679